tyellowstonii (SophiaSantos/DesignOptimizationMicrobialCommunities): Terpenoid backbone biosynthesis
Organism: an organism or community that the file does not name
11 reactions.
The model file names no subsystems; reactions are grouped by the subsystem or pathway that their identifiers have in BiGG, VMH, KEGG or MetaCyc, so a group may be only a fragment of its pathway.

reaction | equation | compartment | EC | gene rule | PMID
2-C-Methyl-D-erythritol 4-phosphate + CTP <=> 4-(Cytidine 5'-diphospho)-2-C-methyl-D-erythritol + Diphosphate | CTP + 2-C-Methyl-D-erythritol 4-phosphate <-> Diphosphate + 4-(Cytidine 5'-diphospho)-2-C-methyl-D-erythritol | cytoplasmic | - | - | -
4-(Cytidine 5'-diphospho)-2-C-methyl-D-erythritol + ATP <=> 2-Phospho-4-(cytidine 5'-diphospho)-2-C-methyl-D-erythritol + ADP | 4-(Cytidine 5'-diphospho)-2-C-methyl-D-erythritol + ATP <-> ADP + 2-Phospho-4-(cytidine 5'-diphospho)-2-C-methyl-D-erythritol | cytoplasmic | - | - | -
2-Phospho-4-(cytidine 5'-diphospho)-2-C-methyl-D-erythritol => 2-C-Methyl-D-erythritol 2,4-cyclodiphosphate + CMP | 2-Phospho-4-(cytidine 5'-diphospho)-2-C-methyl-D-erythritol -> 2-C-Methyl-D-erythritol 2,4-cyclodiphosphate + CMP | cytoplasmic | - | - | -
2 H+ + 2 Reduced ferredoxin + 1-Hydroxy-2-methyl-2-butenyl 4-diphosphate => H2O + Isopentenyl diphosphate + 2 Oxidized ferredoxin | 1-Hydroxy-2-methyl-2-butenyl 4-diphosphate + 2 Reduced ferredoxin + 2 H+ -> Isopentenyl diphosphate + 2 Oxidized ferredoxin + H2O | cytoplasmic | - | - | -
Geranyl diphosphate + Isopentenyl diphosphate => Diphosphate + trans,trans-Farnesyl diphosphate | Geranyl diphosphate + Isopentenyl diphosphate -> Diphosphate + trans,trans-Farnesyl diphosphate | cytoplasmic | - | - | -
trans,trans-Farnesyl diphosphate + Isopentenyl diphosphate => Diphosphate + Geranylgeranyl diphosphate | Isopentenyl diphosphate + trans,trans-Farnesyl diphosphate -> Diphosphate + Geranylgeranyl diphosphate | cytoplasmic | - | - | -
3 NADPH + Geranylgeranyl diphosphate + 3 H+ => Phytyl diphosphate + 3 NADP+ | 3 NADPH + Geranylgeranyl diphosphate + 3 H+ -> 3 NADP+ + Phytyl diphosphate | cytoplasmic | - | - | -
trans,trans-Farnesyl diphosphate + 8 Isopentenyl diphosphate => di-trans,poly-cis-Undecaprenyl diphosphate + 8 Diphosphate | 8 Isopentenyl diphosphate + trans,trans-Farnesyl diphosphate -> 8 Diphosphate + di-trans,poly-cis-Undecaprenyl diphosphate | cytoplasmic | - | - | -
Dimethylallyl diphosphate + Isopentenyl diphosphate => Diphosphate + Geranyl diphosphate | Dimethylallyl diphosphate + Isopentenyl diphosphate -> Geranyl diphosphate + Diphosphate | cytoplasmic | - | - | -
2-C-Methyl-D-erythritol 4-phosphate + NADP+ <=> 1-Deoxy-D-xylulose 5-phosphate + NADPH + H+ | NADP+ + 2-C-Methyl-D-erythritol 4-phosphate <-> NADPH + 1-Deoxy-D-xylulose 5-phosphate + H+ | cytoplasmic | - | - | -
Dimethylallyl diphosphate + 2 Oxidized ferredoxin + H2O => 1-Hydroxy-2-methyl-2-butenyl 4-diphosphate + 2 Reduced ferredoxin + 2 H+ | 1-Hydroxy-2-methyl-2-butenyl 4-diphosphate + 2 Reduced ferredoxin + 2 H+ -> Dimethylallyl diphosphate + 2 Oxidized ferredoxin + H2O | cytoplasmic | - | - | -